Lactobacillus paralimentarius strain KACC 16343 (Tjmoutinho/Lactobacillus): Nicotinate and nicotinamide metabolism
Organism: Companilactobacillus paralimentarius
8 reactions and 7 genes.
The model file names no subsystems; reactions are grouped by the subsystem or pathway that their identifiers have in BiGG, VMH, KEGG or MetaCyc, so a group may be only a fragment of its pathway.

reaction | equation | compartment | EC | gene rule | PMID
rxn00938_c: Nicotinamide amidohydrolase | H2O + Nicotinamide → NH3 + Niacin | cytosol | 3.5.1.19, 3.5.1.4 | 83526_._4_._peg_._1618 | -
rxn01265_c: Nicotinate D-ribonucleotide:diphosphate phosphoribosyltransferase | PPi + Nicotinate ribonucleotide ⇌ PRPP + Niacin | cytosol | 2.4.2.11 | 83526_._4_._peg_._1118 | -
rxn02402_c: Nicotinate-nucleotide:pyrophosphate phosphoribosyltransferase (carboxylating) | H+ + PRPP + Quinolinate → CO2 + PPi + Nicotinate ribonucleotide | cytosol | 2.4.2.19 | 83526_._4_._peg_._1135 | -
rxn02155_c: ATP:nicotinamide-nucleotide adenylyltransferase | ATP + Nicotinate ribonucleotide ⇌ PPi + Deamido-NAD | cytosol | 2.7.7.1, 2.7.7.18 | 83526_._4_._peg_._2455 or 83526_._4_._peg_._2455 | -
rxn00138_c: deamido-NAD+:ammonia ligase (AMP-forming) | ATP + NH3 + Deamido-NAD → NAD + PPi + AMP + 2 H+ | cytosol | 6.3.1.5, 6.3.5.1 | 83526_._4_._peg_._1119 | -
rxn01671_c: ATP:N-ribosylnicotinamide 5'-phosphotransferase | ATP + N-Ribosylnicotinamide ⇌ ADP + H+ + Nicotinamide ribonucleotide | cytosol | 2.7.1.22 | 83526_._4_._peg_._2663 | -
rxn00105_c: ATP:nicotinamide-nucleotide adenylyltransferase | ATP + Nicotinamide ribonucleotide ⇌ NAD + PPi | cytosol | 2.7.7.1, 2.7.7.18 | 83526_._4_._peg_._2455 | -
rxn00077_c: ATP:NAD+ 2'-phosphotransferase | ATP + NAD ⇌ NADP + ADP + H+ | cytosol | 2.7.1.23 | 83526_._4_._peg_._1285 | -